Path2Models BMID000000141155: D-Glutamine and D-glutamate metabolism
Organism: Burkholderia cenocepacia (strain HI2424)
7 reactions and 26 genes.
The model assigns no subsystems; reactions are grouped by the KEGG pathway of their KEGG reaction, so a group may be only a fragment of its pathway. Arrows are two-way because the pipeline did not curate directions.

reaction | equation | compartment | EC | gene rule | PMID
L-Glutamine amidohydrolase | H2O + L-glutamine zwitterion <=> NH4(+) + L-glutamate | intracellular | 1.4.1.13, 1.4.7.1, 3.5.1.2, 3.5.1.38, 4.3.3.6, 6.3.5.4, 6.3.5.5 | Bcen2424_4940 or Bcen2424_2149 or Bcen2424_2163 or Bcen2424_2994 or Bcen2424_4901 or Bcen2424_5914 or MetaCyc_GHR7_5312_MONOMER or MetaCyc_GHR7_1812_MONOMER or MetaCyc_GHR7_4917_MONOMER or MetaCyc_GHR7_5014_MONOMER or MetaCyc_GHR7_417_MONOMER or MetaCyc_GHR7_418_MONOMER or MetaCyc_GHR7_720_MONOMER or MetaCyc_GHR7_1327_MONOMER or MetaCyc_GHR7_1329_MONOMER | -
L-glutamate:NAD+ oxidoreductase (deaminating) | H2O + NAD(+) + L-glutamate <=> H(+) + NADH(2-) + NH4(+) + 2-oxoglutarate | intracellular | 1.4.1.2, 1.4.1.3, 1.4.1.4 | Bcen2424_4683 or Bcen2424_0668 or Bcen2424_0403 or Bcen2424_6235 or MetaCyc_GHR7_4757_MONOMER | -
L-Glutamate:NADP+ oxidoreductase (deaminating) | H2O + NADP(+) + L-glutamate <=> H(+) + NH4(+) + 2-oxoglutarate + NADPH | intracellular | 1.4.1.13, 1.4.1.2, 1.4.1.3, 1.4.1.4 | Bcen2424_0668 or Bcen2424_0403 or Bcen2424_4683 or Bcen2424_6235 or MetaCyc_GHR7_418_MONOMER or MetaCyc_GHR7_720_MONOMER | -
D-Glutamine amidohydrolase | NH4(+) + D-glutamate <=> D-glutamine + H2O | intracellular | 3.5.1.2, 3.5.1.35, 3.5.1.38 | Bcen2424_4940 | -
glutamate racemase | L-glutamate <=> D-glutamate | intracellular | 5.1.1.3 | Bcen2424_2196 or MetaCyc_GHR7_2257_MONOMER | -
UDP-N-acetylmuramoyl-L-alanine:D-glutamate ligase(ADP-forming) | H(+) + ADP + phosphate + UDP-N-acetylmuramoyl-L-alanyl-D-glutamate(4-) <=> UDP-N-acetylmuramoyl-L-alaninate(3-) + ATP + D-glutamate | intracellular | 6.3.2.9 | Bcen2424_0557 or MetaCyc_GHR7_578_MONOMER | -
UDP-N-acetylmuramate:L-alanine ligase (ADP-forming) | H(+) + UDP-N-acetylmuramoyl-L-alaninate(3-) + ADP + phosphate <=> ATP + L-alanine zwitterion + UDP-N-acetyl-alpha-D-muramate | intracellular | 6.3.2.8 | Bcen2424_0560 or MetaCyc_GHR7_581_MONOMER | -

Genes: Bcen2424_4683, Bcen2424_0668, Bcen2424_0403, Bcen2424_6235, MetaCyc_GHR7_4757_MONOMER, MetaCyc_GHR7_418_MONOMER, MetaCyc_GHR7_720_MONOMER, Bcen2424_4940, Bcen2424_2149, Bcen2424_2163, Bcen2424_2994, Bcen2424_4901, Bcen2424_5914, MetaCyc_GHR7_5312_MONOMER, MetaCyc_GHR7_1812_MONOMER, MetaCyc_GHR7_4917_MONOMER, MetaCyc_GHR7_5014_MONOMER, MetaCyc_GHR7_417_MONOMER, MetaCyc_GHR7_1327_MONOMER, MetaCyc_GHR7_1329_MONOMER, Bcen2424_0560, MetaCyc_GHR7_581_MONOMER, Bcen2424_0557, MetaCyc_GHR7_578_MONOMER, Bcen2424_2196, MetaCyc_GHR7_2257_MONOMER